Fatty acid metabolism - Entomospira entomophila
KEGG pathway eet01212
Organism: Entomospira entomophila (Prokaryotes > Bacteria > Spirochaetota > Entomospira)
Derived from the reference map by orthology, which does not show that the pathway is active here.
Only part of this genome's gene assignments is listed here.
Class: Pathway map

Fatty acid biosynthesis, elongation (module M00083, complete in this genome)
Step 1: Acetyl-[acyl-carrier protein] + Malonyl-[acyl-carrier protein] => Acetoacetyl-[acp]. Acetyl-[acyl-carrier protein] + Malonyl-[acyl-carrier protein] <=> Acetoacetyl-[acp] + CO2 + Acyl-carrier protein (R04355, EC 2.3.1.179). Catalysed by 3-oxoacyl-[acyl-carrier-protein] synthase II: fabF (PVA45_01105).
Step 2: Acetoacetyl-[acp] => (3R)-3-Hydroxybutanoyl-[acyl-carrier protein]. (3R)-3-Hydroxybutanoyl-[acyl-carrier protein] + NADP+ <=> Acetoacetyl-[acp] + NADPH + H+ (R04533, EC 1.1.1.100). Catalysed by 3-oxoacyl-[acyl-carrier protein] reductase: fabG (PVA45_01110).
Step 3: (3R)-3-Hydroxybutanoyl-[acyl-carrier protein] => But-2-enoyl-[acyl-carrier protein]. (3R)-3-Hydroxybutanoyl-[acyl-carrier protein] <=> But-2-enoyl-[acyl-carrier protein] + H2O (R04428, EC 4.2.1.59). Catalysed by 3-hydroxyacyl-[acyl-carrier-protein] dehydratase: fabZ (PVA45_01100).
Step 4: But-2-enoyl-[acyl-carrier protein] => Butyryl-[acp]. Reaction R04429 or R04430.
Step 5: Butyryl-[acp] + Malonyl-[acyl-carrier protein] => 3-Oxohexanoyl-[acp]. Butyryl-[acp] + Malonyl-[acyl-carrier protein] <=> 3-Oxohexanoyl-[acp] + CO2 + Acyl-carrier protein (R04952, EC 2.3.1.179). Catalysed by 3-oxoacyl-[acyl-carrier-protein] synthase II: fabF.
Step 6: 3-Oxohexanoyl-[acp] => (3R)-3-Hydroxyhexanoyl-[acyl-carrier protein]. (3R)-3-Hydroxyhexanoyl-[acyl-carrier protein] + NADP+ <=> 3-Oxohexanoyl-[acp] + NADPH + H+ (R04953, EC 1.1.1.100). Catalysed by 3-oxoacyl-[acyl-carrier protein] reductase: fabG.
Step 7: (3R)-3-Hydroxyhexanoyl-[acyl-carrier protein] => trans-Hex-2-enoyl-[acp]. (3R)-3-Hydroxyhexanoyl-[acyl-carrier protein] <=> trans-Hex-2-enoyl-[acp] + H2O (R04954, EC 4.2.1.59). Catalysed by 3-hydroxyacyl-[acyl-carrier-protein] dehydratase: fabZ.
Step 8: trans-Hex-2-enoyl-[acp] => Hexanoyl-[acp]. Reaction R04955 or R04956.
Step 9: Hexanoyl-[acp] + Malonyl-[acyl-carrier protein] => 3-Oxooctanoyl-[acp]. Hexanoyl-[acp] + Malonyl-[acyl-carrier protein] <=> 3-Oxooctanoyl-[acp] + CO2 + Acyl-carrier protein (R04957, EC 2.3.1.179). Catalysed by 3-oxoacyl-[acyl-carrier-protein] synthase II: fabF.
Step 10: 3-Oxooctanoyl-[acp] => (3R)-3-Hydroxyoctanoyl-[acyl-carrier protein]. (3R)-3-Hydroxyoctanoyl-[acyl-carrier protein] + NADP+ <=> 3-Oxooctanoyl-[acp] + NADPH + H+ (R04536, EC 1.1.1.100). Catalysed by 3-oxoacyl-[acyl-carrier protein] reductase: fabG.
Step 11: (3R)-3-Hydroxyoctanoyl-[acyl-carrier protein] => trans-Oct-2-enoyl-[acp]. (3R)-3-Hydroxyoctanoyl-[acyl-carrier protein] <=> trans-Oct-2-enoyl-[acp] + H2O (R04537, EC 4.2.1.59). Catalysed by 3-hydroxyacyl-[acyl-carrier-protein] dehydratase: fabZ.
Step 12: trans-Oct-2-enoyl-[acp] => Octanoyl-[acp]. Reaction R04958 or R04959.
Step 13: Octanoyl-[acp] + Malonyl-[acyl-carrier protein] => 3-Oxodecanoyl-[acp]. Octanoyl-[acp] + Malonyl-[acyl-carrier protein] <=> 3-Oxodecanoyl-[acp] + CO2 + Acyl-carrier protein (R04960, EC 2.3.1.179). Catalysed by 3-oxoacyl-[acyl-carrier-protein] synthase II: fabF.
Step 14: 3-Oxodecanoyl-[acp] => (3R)-3-Hydroxydecanoyl-[acyl-carrier protein]. (3R)-3-Hydroxydecanoyl-[acyl-carrier protein] + NADP+ <=> 3-Oxodecanoyl-[acp] + NADPH (R04534, EC 1.1.1.100). Catalysed by 3-oxoacyl-[acyl-carrier protein] reductase: fabG.
Step 15: (3R)-3-Hydroxydecanoyl-[acyl-carrier protein] => trans-Dec-2-enoyl-[acp]. (3R)-3-Hydroxydecanoyl-[acyl-carrier protein] <=> trans-Dec-2-enoyl-[acp] + H2O (R04535, EC 4.2.1.59). Catalysed by 3-hydroxyacyl-[acyl-carrier-protein] dehydratase: fabZ.
Step 16: trans-Dec-2-enoyl-[acp] => Decanoyl-[acp]. Reaction R04961 or R04962.
Step 17: Decanoyl-[acp] + Malonyl-[acyl-carrier protein] => 3-Oxododecanoyl-[acp]. Decanoyl-[acp] + Malonyl-[acyl-carrier protein] <=> 3-Oxododecanoyl-[acp] + CO2 + Acyl-carrier protein (R04963, EC 2.3.1.179). Catalysed by 3-oxoacyl-[acyl-carrier-protein] synthase II: fabF.
Step 18: 3-Oxododecanoyl-[acp] => (3R)-3-Hydroxydodecanoyl-[acyl-carrier protein]. (3R)-3-Hydroxydodecanoyl-[acyl-carrier protein] + NADP+ <=> 3-Oxododecanoyl-[acp] + NADPH + H+ (R04964, EC 1.1.1.100). Catalysed by 3-oxoacyl-[acyl-carrier protein] reductase: fabG.
Step 19: (3R)-3-Hydroxydodecanoyl-[acyl-carrier protein] => trans-Dodec-2-enoyl-[acp]. (3R)-3-Hydroxydodecanoyl-[acyl-carrier protein] <=> trans-Dodec-2-enoyl-[acp] + H2O (R04965, EC 4.2.1.59). Catalysed by 3-hydroxyacyl-[acyl-carrier-protein] dehydratase: fabZ.
Step 20: trans-Dodec-2-enoyl-[acp] => Dodecanoyl-[acyl-carrier protein]. Reaction R04724 or R04725.
Step 21: Dodecanoyl-[acyl-carrier protein] + Malonyl-[acyl-carrier protein] => 3-Oxotetradecanoyl-[acp]. Dodecanoyl-[acyl-carrier protein] + Malonyl-[acyl-carrier protein] <=> 3-Oxotetradecanoyl-[acp] + CO2 + Acyl-carrier protein (R04726, EC 2.3.1.179). Catalysed by 3-oxoacyl-[acyl-carrier-protein] synthase II: fabF.
Step 22: 3-Oxotetradecanoyl-[acp] => (3R)-3-Hydroxytetradecanoyl-[acyl-carrier protein]. (3R)-3-Hydroxytetradecanoyl-[acyl-carrier protein] + NADP+ <=> 3-Oxotetradecanoyl-[acp] + NADPH + H+ (R04566, EC 1.1.1.100). Catalysed by 3-oxoacyl-[acyl-carrier protein] reductase: fabG.
Step 23: (3R)-3-Hydroxytetradecanoyl-[acyl-carrier protein] => trans-Tetradec-2-enoyl-[acp]. (3R)-3-Hydroxytetradecanoyl-[acyl-carrier protein] <=> trans-Tetradec-2-enoyl-[acp] + H2O (R04568, EC 4.2.1.59). Catalysed by 3-hydroxyacyl-[acyl-carrier-protein] dehydratase: fabZ.
Step 24: trans-Tetradec-2-enoyl-[acp] => Tetradecanoyl-[acp]. Reaction R04966 or R04967.
Step 25: Tetradecanoyl-[acp] + Malonyl-[acyl-carrier protein] => 3-Oxohexadecanoyl-[acp]. Tetradecanoyl-[acp] + Malonyl-[acyl-carrier protein] <=> 3-Oxohexadecanoyl-[acp] + CO2 + Acyl-carrier protein (R04968, EC 2.3.1.179). Catalysed by 3-oxoacyl-[acyl-carrier-protein] synthase II: fabF.
Step 26: 3-Oxohexadecanoyl-[acp] => (3R)-3-Hydroxypalmitoyl-[acyl-carrier protein]. (3R)-3-Hydroxypalmitoyl-[acyl-carrier protein] + NADP+ <=> 3-Oxohexadecanoyl-[acp] + NADPH + H+ (R04543, EC 1.1.1.100). Catalysed by 3-oxoacyl-[acyl-carrier protein] reductase: fabG.
Step 27: (3R)-3-Hydroxypalmitoyl-[acyl-carrier protein] => trans-Hexadec-2-enoyl-[acp]. (3R)-3-Hydroxypalmitoyl-[acyl-carrier protein] <=> trans-Hexadec-2-enoyl-[acp] + H2O (R04544, EC 4.2.1.59). Catalysed by 3-hydroxyacyl-[acyl-carrier-protein] dehydratase: fabZ.
Step 28: trans-Hexadec-2-enoyl-[acp] => Hexadecanoyl-[acp]. Reaction R04969 or R04970.

Further reactions
- Hexanoyl-CoA => trans-Hex-2-enoyl-CoA. Hexanoyl-CoA + FAD <=> trans-Hex-2-enoyl-CoA + FADH2 (R04751, EC 1.3.8.1). Catalysed by butyryl-CoA dehydrogenase: PVA45_06315.
- Butanoyl-CoA <=> Crotonoyl-CoA. Butanoyl-CoA + FAD <=> FADH2 + Crotonoyl-CoA (R01175, EC 1.3.8.1). Catalysed by butyryl-CoA dehydrogenase: PVA45_06315.
- Hexadecanoyl-[acp] => 3-Oxostearoyl-[acp]. Hexadecanoyl-[acp] + Malonyl-[acyl-carrier protein] <=> 3-Oxostearoyl-[acp] + Acyl-carrier protein + CO2 (R07762, EC 2.3.1.179). Catalysed by 3-oxoacyl-[acyl-carrier-protein] synthase II: fabF.
- 3-Oxostearoyl-[acp] => (3R)-3-Hydroxyoctadecanoyl-[acyl-carrier protein]. 3-Oxostearoyl-[acp] + NADPH + H+ <=> (3R)-3-Hydroxyoctadecanoyl-[acyl-carrier protein] + NADP+ (R07763, EC 1.1.1.100). Catalysed by 3-oxoacyl-[acyl-carrier protein] reductase: fabG.
- (3R)-3-Hydroxyoctadecanoyl-[acyl-carrier protein] => (2E)-Octadecenoyl-[acp]. (3R)-3-Hydroxyoctadecanoyl-[acyl-carrier protein] <=> (2E)-Octadecenoyl-[acp] + H2O (R07764, EC 2.3.1.-, 4.2.1.-). Catalysed by 3-hydroxyacyl-[acyl-carrier-protein] dehydratase: fabZ.

Modules complete in this genome
- Fatty acid biosynthesis, elongation (M00083)
